Streptomycin biosynthesis in Slackia equolifaciens
Subsystem of 498718.3 (emmamglass/ProbioticsAndWomensHealth), a genome-scale metabolic model of Slackia equolifaciens. It holds 5 reactions and 8 genes.
The model file names no subsystems; reactions are grouped by the subsystem or pathway that their identifiers have in BiGG, VMH, KEGG or MetaCyc, so a group may be only a fragment of its pathway.
Gene identifiers with a prefix, such as mhw:ACT01_08930, appear to be sequence matches in KEGG and can belong to other species.

1. Myo-Inositol-1(Or 4)-Monophosphatase (rxn28001_c), EC 3.1.3.25
   Inositol 3-phosphate + H2O => Phosphate + L-Inositol  (cytosol)
   Genes: mhw:ACT01_08930

2. Dtdp-4-Dehydrorhamnose Reductase (rxn32259_c), EC 1.1.1.133
   dTDP-4-oxo-L-rhamnose + NADPH + H+ <=> dTDP-rhamnose + NADP  (cytosol)
   Genes: shi:Shel_11820

3. Hexokinase (rxn34232_c), EC 2.7.1.1, 2.7.1.2
   D-Glucose + ATP <=> ADP + H+ + D-glucose-6-phosphate  (cytosol)
   Genes: ele:Elen_2151 or ptx:ABW99_20025

4. Dttp:Alpha-D-Glucose-1-Phosphate Thymidylyltransferase (rxn33715_c), EC 2.7.7.24
   TTP + Glucose-1-phosphate <=> PPi + dTDPglucose  (cytosol)
   Genes: pcat:Pcatena_12100

5. Dtdp-Glucose 4,6-Dehydratase (rxn33182_c), EC 4.2.1.46
   dTDPglucose => H2O + dTDP-4-oxo-6-deoxy-D-glucose  (cytosol)
   Genes: pcat:Pcatena_12090 or blc:Balac_1378 or pcat:Pcatena_12000

Genes: mhw:ACT01_08930, shi:Shel_11820, ele:Elen_2151, ptx:ABW99_20025, pcat:Pcatena_12090, blc:Balac_1378, pcat:Pcatena_12000, pcat:Pcatena_12100